A KEGG organism pathway
Organism: Sinorhizobium sp. CCBAU 05631 (Prokaryotes > Bacteria > Alphaproteobacteria > Sinorhizobium) (part 2 of 2)
The steps and any description are KEGG's general ones. This genome's genes are matched to them by orthology.

Reaction sequence 15 (genes listed for only part of it):
Step 3: 5-Amino-6-(5'-phosphoribosylamino)uracil => 5-Amino-6-(5'-phospho-D-ribitylamino)uracil. 5-Amino-6-(5'-phospho-D-ribitylamino)uracil + NADP+ <=> 5-Amino-6-(5'-phosphoribosylamino)uracil + NADPH + H+ (R03458, EC 1.1.1.193). Catalysed by diaminohydroxyphosphoribosylaminopyrimidine deaminase / 5-amino-6-(5-phosphoribosylamino)uracil reductase: SS05631_c09500.
Step 4: 5-Amino-6-(5'-phospho-D-ribitylamino)uracil => 5-Amino-6-(1-D-ribitylamino)uracil. Reaction R07280. No gene is listed for this step.
Step 5: New starting compound: D-Ribulose 5-phosphate => L-3,4-Dihydroxybutan-2-one 4-phosphate. D-Ribulose 5-phosphate <=> L-3,4-Dihydroxybutan-2-one 4-phosphate + Formate (R07281, EC 4.1.99.12). Catalysed by 3,4-dihydroxy 2-butanone 4-phosphate synthase: SS05631_b52090; 3,4-dihydroxy 2-butanone 4-phosphate synthase / GTP cyclohydrolase II: SS05631_c06170.
Step 6: 5-Amino-6-(1-D-ribitylamino)uracil + L-3,4-Dihydroxybutan-2-one 4-phosphate => 6,7-Dimethyl-8-(D-ribityl)lumazine. 5-Amino-6-(1-D-ribitylamino)uracil + L-3,4-Dihydroxybutan-2-one 4-phosphate <=> 6,7-Dimethyl-8-(D-ribityl)lumazine + 2 H2O + Orthophosphate (R04457, EC 2.5.1.78). Catalysed by 6,7-dimethyl-8-ribityllumazine synthase: SS05631_c09610, SS05631_c22970.
Step 7: 6,7-Dimethyl-8-(D-ribityl)lumazine => Riboflavin. 2 6,7-Dimethyl-8-(D-ribityl)lumazine <=> Riboflavin + 5-Amino-6-(1-D-ribitylamino)uracil (R00066, EC 2.5.1.9). Catalysed by riboflavin synthase: SS05631_c09510.
Step 8: Riboflavin => FMN. ATP + Riboflavin <=> ADP + FMN (R00549, EC 2.7.1.26). Catalysed by riboflavin kinase / FMN adenylyltransferase: SS05631_c05030.
Step 9: FMN => FAD. ATP + FMN <=> Diphosphate + FAD (R00161, EC 2.7.7.2). Catalysed by riboflavin kinase / FMN adenylyltransferase: SS05631_c05030.

Reaction sequence 16 (genes listed for only part of it):
Step 1: Malonyl-[acyl-carrier protein] => Malonyl-[acp] methyl ester. Reaction R09543. No gene is listed for this step.
Step 2: Malonyl-[acp] methyl ester => 3-Ketoglutaryl-[acp] methyl ester. Malonyl-[acp] methyl ester + Malonyl-[acyl-carrier protein] <=> 3-Ketoglutaryl-[acp] methyl ester + CO2 + Acyl-carrier protein (R10115, EC 2.3.1.179, 2.3.1.41). Catalysed by 3-oxoacyl-[acyl-carrier-protein] synthase I: SS05631_c40500; 3-oxoacyl-[acyl-carrier-protein] synthase II: SS05631_c08750, SS05631_c18850, SS05631_c19740, SS05631_c19750.
Step 3: 3-Ketoglutaryl-[acp] methyl ester => 3-Hydroxyglutaryl-[acp] methyl ester. 3-Ketoglutaryl-[acp] methyl ester + NADPH + H+ <=> 3-Hydroxyglutaryl-[acp] methyl ester + NADP+ (R10116, EC 1.1.1.100). Catalysed by 3-oxoacyl-[acyl-carrier protein] reductase: SS05631_b50730, SS05631_b51960, SS05631_b58590, SS05631_c08730, SS05631_c34590.
Step 4: 3-Hydroxyglutaryl-[acp] methyl ester => Enoylglutaryl-[acp] methyl ester. 3-Hydroxyglutaryl-[acp] methyl ester <=> Enoylglutaryl-[acp] methyl ester + H2O (R10117, EC 4.2.1.59). Catalysed by 3-hydroxyacyl-[acyl-carrier-protein] dehydratase: SS05631_c12870, SS05631_c19760.
Step 5: Enoylglutaryl-[acp] methyl ester => Glutaryl-[acp] methyl ester. Enoylglutaryl-[acp] methyl ester + NADPH + H+ <=> Glutaryl-[acp] methyl ester + NADP+ (R10118, EC 1.3.1.10). Catalysed by enoyl-[acyl-carrier protein] reductase I: SS05631_c06130, SS05631_c20910, SS05631_c40510.
Step 6: Glutaryl-[acp] methyl ester => 3-Ketopimeloyl-[acp] methyl ester. Glutaryl-[acp] methyl ester + Malonyl-[acyl-carrier protein] <=> 3-Ketopimeloyl-[acp] methyl ester + CO2 + Acyl-carrier protein (R10119, EC 2.3.1.179, 2.3.1.41). Catalysed by 3-oxoacyl-[acyl-carrier-protein] synthase I: SS05631_c40500; 3-oxoacyl-[acyl-carrier-protein] synthase II: SS05631_c08750, SS05631_c18850, SS05631_c19740, SS05631_c19750.
Step 7: 3-Ketopimeloyl-[acp] methyl ester => 3-Hydroxypimeloyl-[acp] methyl ester. 3-Ketopimeloyl-[acp] methyl ester + NADPH + H+ <=> 3-Hydroxypimeloyl-[acp] methyl ester + NADP+ (R10120, EC 1.1.1.100). Catalysed by 3-oxoacyl-[acyl-carrier protein] reductase: SS05631_b50730, SS05631_b51960, SS05631_b58590, SS05631_c08730, SS05631_c34590.
Step 8: 3-Hydroxypimeloyl-[acp] methyl ester => Enoylpimeloyl-[acp] methyl ester. 3-Hydroxypimeloyl-[acp] methyl ester <=> Enoylpimeloyl-[acp] methyl ester + H2O (R10121, EC 4.2.1.59). Catalysed by 3-hydroxyacyl-[acyl-carrier-protein] dehydratase: SS05631_c12870, SS05631_c19760.
Step 9: Enoylpimeloyl-[acp] methyl ester => Pimeloyl-[acyl-carrier protein] methyl ester. Enoylpimeloyl-[acp] methyl ester + NADPH + H+ <=> Pimeloyl-[acyl-carrier protein] methyl ester + NADP+ (R10122, EC 1.3.1.10). Catalysed by enoyl-[acyl-carrier protein] reductase I: SS05631_c06130, SS05631_c20910, SS05631_c40510.
Step 10: Pimeloyl-[acyl-carrier protein] methyl ester => Pimeloyl-[acyl-carrier protein]. Reaction R09725. No gene is listed for this step.

Reaction sequence 17 (genes listed for only part of it):
Step 1: Chorismate <=> 4-Hydroxybenzoate. Reaction R01302. No gene is listed for this step.
Step 2: 4-Hydroxybenzoate + all-trans-Polyprenyl diphosphate => 4-Hydroxy-3-polyprenylbenzoate. all-trans-Polyprenyl diphosphate + 4-Hydroxybenzoate <=> 4-Hydroxy-3-polyprenylbenzoate + Diphosphate (R05000, EC 2.5.1.39). Catalysed by 4-hydroxybenzoate polyprenyltransferase: SS05631_c05710.
Step 3: 4-Hydroxy-3-polyprenylbenzoate => 2-Polyprenylphenol. 2-Polyprenylphenol + CO2 <=> 4-Hydroxy-3-polyprenylbenzoate (R04985, EC 4.1.1.98). Catalysed by 4-hydroxy-3-polyprenylbenzoate decarboxylase: SS05631_a43970; flavin prenyltransferase: SS05631_a43980.
Step 4: 2-Polyprenylphenol => 2-Polyprenyl-6-hydroxyphenol. 2-Polyprenylphenol + Prephenate + Acceptor <=> 2-Polyprenyl-6-hydroxyphenol + Phenylpyruvate + CO2 + Reduced acceptor (R13439, EC 1.97.1.15). Catalysed by 2-(all-trans-polyprenyl)phenol 6-hydroxylase (prephenate) UbiU: SS05631_a43950; 2-(all-trans-polyprenyl)phenol 6-hydroxylase (prephenate) UbiV: SS05631_a43940.
Step 5: 2-Polyprenyl-6-hydroxyphenol => 2-Polyprenyl-6-methoxyphenol. 2-Polyprenyl-6-hydroxyphenol + S-Adenosyl-L-methionine <=> 2-Polyprenyl-6-methoxyphenol + S-Adenosyl-L-homocysteine (R08769, EC 2.1.1.222). Catalysed by 2-polyprenyl-6-hydroxyphenyl methylase / 3-demethylubiquinone-9 3-methyltransferase: SS05631_c29940.
Step 6: 2-Polyprenyl-6-methoxyphenol => 2-Methoxy-6-all-trans-polyprenyl-1,4-benzoquinol. 2-Polyprenyl-6-methoxyphenol + Prephenate + Acceptor <=> 2-Methoxy-6-all-trans-polyprenyl-1,4-benzoquinol + Phenylpyruvate + CO2 + Reduced acceptor (R13440, EC 1.97.1.15). Catalysed by 2-(all-trans-polyprenyl)phenol 6-hydroxylase (prephenate) UbiU: SS05631_a43950; 2-(all-trans-polyprenyl)phenol 6-hydroxylase (prephenate) UbiV: SS05631_a43940.
Step 7: 2-Methoxy-6-all-trans-polyprenyl-1,4-benzoquinol => 5-Methoxy-2-methyl-3-(all-trans-polyprenyl)benzene-1,4-diol. S-Adenosyl-L-methionine + 2-Methoxy-6-all-trans-polyprenyl-1,4-benzoquinol <=> S-Adenosyl-L-homocysteine + 5-Methoxy-2-methyl-3-(all-trans-polyprenyl)benzene-1,4-diol (R09737, EC 2.1.1.201). Catalysed by demethylmenaquinone methyltransferase / 2-methoxy-6-polyprenyl-1,4-benzoquinol methylase: SS05631_c41550.
Step 8: 5-Methoxy-2-methyl-3-(all-trans-polyprenyl)benzene-1,4-diol => 3-Demethylubiquinol. 5-Methoxy-2-methyl-3-(all-trans-polyprenyl)benzene-1,4-diol + Prephenate + Acceptor <=> 3-Demethylubiquinol + Phenylpyruvate + CO2 + Reduced acceptor (R13441, EC 1.97.1.15). Catalysed by 2-(all-trans-polyprenyl)phenol 6-hydroxylase (prephenate) UbiU: SS05631_a43950; 2-(all-trans-polyprenyl)phenol 6-hydroxylase (prephenate) UbiV: SS05631_a43940.
Step 9: 3-Demethylubiquinol => Ubiquinol. S-Adenosyl-L-methionine + 3-Demethylubiquinol <=> S-Adenosyl-L-homocysteine + Ubiquinol (R12657, EC 2.1.1.64). Catalysed by 2-polyprenyl-6-hydroxyphenyl methylase / 3-demethylubiquinone-9 3-methyltransferase: SS05631_c29940.

Reaction sequence 18:
Step 1: L-Glutamine => Carbamoyl phosphate. 2 ATP + L-Glutamine + HCO3- + H2O <=> 2 ADP + Orthophosphate + L-Glutamate + Carbamoyl phosphate (R00575, EC 6.3.5.5). Catalysed by carbamoyl-phosphate synthase large subunit: SS05631_b59980, SS05631_c17350; carbamoyl-phosphate synthase small subunit: SS05631_c23880.
Step 2: Carbamoyl phosphate => N-Carbamoyl-L-aspartate. Carbamoyl phosphate + L-Aspartate <=> Orthophosphate + N-Carbamoyl-L-aspartate (R01397, EC 2.1.3.2). Catalysed by aspartate carbamoyltransferase catalytic subunit: SS05631_c10640.
Step 3: N-Carbamoyl-L-aspartate => (S)-Dihydroorotate. (S)-Dihydroorotate + H2O <=> N-Carbamoyl-L-aspartate (R01993, EC 3.5.2.3). Catalysed by dihydroorotase: SS05631_c01160, SS05631_c10630.
Step 4: (S)-Dihydroorotate => Orotate. (S)-Dihydroorotate + Quinone <=> Orotate + Hydroquinone (R01868, EC 1.3.5.2). Catalysed by dihydroorotate dehydrogenase: SS05631_c01730.
Step 5: Orotate + 5-Phospho-alpha-D-ribose 1-diphosphate => Orotidine 5'-phosphate. Orotidine 5'-phosphate + Diphosphate <=> Orotate + 5-Phospho-alpha-D-ribose 1-diphosphate (R01870, EC 2.4.2.10). Catalysed by orotate phosphoribosyltransferase: SS05631_c01170.
Step 6: Orotidine 5'-phosphate => UMP. Orotidine 5'-phosphate <=> UMP + CO2 (R00965, EC 4.1.1.23). Catalysed by orotidine-5'-phosphate decarboxylase: SS05631_c41110.

Reaction sequence 19 (genes listed for only part of it):
Step 1: D-Erythrose 4-phosphate <=> 4-Phospho-D-erythronate. Reaction R01825. No gene is listed for this step.
Step 2: 4-Phospho-D-erythronate <=> 2-Oxo-3-hydroxy-4-phosphobutanoate. Reaction R04210. No gene is listed for this step.
Step 3: 2-Oxo-3-hydroxy-4-phosphobutanoate <=> O-Phospho-4-hydroxy-L-threonine. O-Phospho-4-hydroxy-L-threonine + 2-Oxoglutarate <=> 2-Oxo-3-hydroxy-4-phosphobutanoate + L-Glutamate (R05085, EC 2.6.1.52). Catalysed by phosphoserine aminotransferase: SS05631_c31750.
Step 4: O-Phospho-4-hydroxy-L-threonine => 2-Amino-3-oxo-4-phosphonooxybutyrate. O-Phospho-4-hydroxy-L-threonine + NAD+ <=> 2-Amino-3-oxo-4-phosphonooxybutyrate + NADH + H+ (R05681, EC 1.1.1.262). Catalysed by 4-hydroxythreonine-4-phosphate dehydrogenase: SS05631_b53530, SS05631_c08800, SS05631_c28840.
Step 5: 2-Amino-3-oxo-4-phosphonooxybutyrate => 3-Amino-2-oxopropyl phosphate. 2-Amino-3-oxo-4-phosphonooxybutyrate <=> 3-Amino-2-oxopropyl phosphate + CO2 (R07406, EC 1.1.1.262). Catalysed by 4-hydroxythreonine-4-phosphate dehydrogenase: SS05631_b53530, SS05631_c08800, SS05631_c28840.
Step 6: 3-Amino-2-oxopropyl phosphate => Pyridoxine phosphate. 3-Amino-2-oxopropyl phosphate + 1-Deoxy-D-xylulose 5-phosphate <=> Pyridoxine phosphate + Orthophosphate + 2 H2O (R05838, EC 2.6.99.2). Catalysed by pyridoxine 5-phosphate synthase: SS05631_c21530.
Step 7: Pyridoxine phosphate => Pyridoxal phosphate. Pyridoxine phosphate + Oxygen <=> Hydrogen peroxide + Pyridoxal phosphate (R00278, EC 1.4.3.5). Catalysed by pyridoxamine 5'-phosphate oxidase: SS05631_c06080.

Reaction sequence 20 (genes listed for only part of it):
Step 1: Sulfur-carrier protein => Adenylyl-[sulfur-carrier protein]. Reaction R07459. No gene is listed for this step.
Step 2: Adenylyl-[sulfur-carrier protein] => Thiocarboxy-[sulfur-carrier protein]. Reaction R07461. No gene is listed for this step.
Step 3: New starting compound: Glycine => Iminoglycine. Glycine + Oxygen <=> Iminoglycine + Hydrogen peroxide (R07463, EC 1.4.3.19). Catalysed by glycine oxidase: SS05631_b50660, SS05631_c25000.
Step 4: 1-Deoxy-D-xylulose 5-phosphate + Iminoglycine + Thiocarboxy-[sulfur-carrier protein] => 2-[(2R,5Z)-2-Carboxy-4-methylthiazol-5(2H)-ylidene]ethyl phosphate. 1-Deoxy-D-xylulose 5-phosphate + Iminoglycine + Thiocarboxy-[sulfur-carrier protein] <=> 2-[(2R,5Z)-2-Carboxy-4-methylthiazol-5(2H)-ylidene]ethyl phosphate + Sulfur-carrier protein + 2 H2O (R10247, EC 2.8.1.10). Catalysed by thiazole synthase: SS05631_b50640.
Step 5: 2-[(2R,5Z)-2-Carboxy-4-methylthiazol-5(2H)-ylidene]ethyl phosphate => 2-(2-Carboxy-4-methylthiazol-5-yl)ethyl phosphate. Reaction R09977. No gene is listed for this step.
Step 6: New starting compound: Aminoimidazole ribotide => 4-Amino-2-methyl-5-(phosphooxymethyl)pyrimidine. Aminoimidazole ribotide + S-Adenosyl-L-methionine <=> 4-Amino-2-methyl-5-(phosphooxymethyl)pyrimidine + 5'-Deoxyadenosine + L-Methionine + Formate + CO (R03472, EC 4.1.99.17). Catalysed by phosphomethylpyrimidine synthase: SS05631_b50670.
Step 7: 4-Amino-2-methyl-5-(phosphooxymethyl)pyrimidine => 4-Amino-5-hydroxymethyl-2-methylpyrimidine diphosphate. ATP + 4-Amino-2-methyl-5-(phosphooxymethyl)pyrimidine <=> ADP + 4-Amino-5-hydroxymethyl-2-methylpyrimidine diphosphate (R04509, EC 2.7.4.7). Catalysed by hydroxymethylpyrimidine/phosphomethylpyrimidine kinase: SS05631_b55400.
Step 8: 4-Amino-5-hydroxymethyl-2-methylpyrimidine diphosphate + 2-(2-Carboxy-4-methylthiazol-5-yl)ethyl phosphate => Thiamin monophosphate. 4-Amino-5-hydroxymethyl-2-methylpyrimidine diphosphate + 2-(2-Carboxy-4-methylthiazol-5-yl)ethyl phosphate <=> Thiamin monophosphate + Diphosphate + CO2 (R10712, EC 2.5.1.3). Catalysed by thiamine-phosphate pyrophosphorylase: SS05631_b50630, SS05631_c32350.
Step 9: Thiamin monophosphate => Thiamin diphosphate. Reaction R00617. No gene is listed for this step.

Reaction sequence 21 (genes listed for only part of it):
Step 1: L-Valine <=> 3-Methyl-2-oxobutanoic acid. L-Valine + 2-Oxoglutarate <=> 3-Methyl-2-oxobutanoic acid + L-Glutamate (R01214, EC 2.6.1.42). Catalysed by branched-chain amino acid aminotransferase: SS05631_c07030, SS05631_c39830.
Step 2: 3-Methyl-2-oxobutanoic acid => 2-Dehydropantoate. 5,10-Methylenetetrahydrofolate + 3-Methyl-2-oxobutanoic acid + H2O <=> Tetrahydrofolate + 2-Dehydropantoate (R01226, EC 2.1.2.11). Catalysed by 3-methyl-2-oxobutanoate hydroxymethyltransferase: SS05631_b56810, SS05631_c22350.
Step 3: 2-Dehydropantoate => (R)-Pantoate. Reaction R02472. No gene is listed for this step.
Step 4: New starting compound: L-Aspartate => beta-Alanine. L-Aspartate <=> beta-Alanine + CO2 (R00489, EC 4.1.1.11). Catalysed by aspartate 1-decarboxylase: SS05631_a48830, SS05631_b59260.
Step 5: (R)-Pantoate + beta-Alanine => Pantothenate. ATP + (R)-Pantoate + beta-Alanine <=> AMP + Diphosphate + Pantothenate (R02473, EC 6.3.2.1). Catalysed by pantoate--beta-alanine ligase: SS05631_c22360.

Further reactions:
  Demethylmenaquinol => Menaquinol. Demethylmenaquinol + S-Adenosyl-L-methionine <=> Menaquinol + S-Adenosyl-L-homocysteine (R09736, EC 2.1.1.163). Catalysed by demethylmenaquinone methyltransferase / 2-methoxy-6-polyprenyl-1,4-benzoquinol methylase: SS05631_c41550.
  2-Polyprenyl-6-methoxyphenol => 2-Methoxy-6-all-trans-polyprenyl-1,4-benzoquinol. 2-Polyprenyl-6-methoxyphenol + Oxygen <=> 2-Methoxy-6-all-trans-polyprenyl-1,4-benzoquinol + H2O (R12658, EC 1.14.13.-). Catalysed by 2-octaprenyl-6-methoxyphenol hydroxylase: SS05631_c14450, SS05631_c36100.
  Coproporphyrin III => Fe-coproporphyrin III. Fe-coproporphyrin III + 2 H+ <=> Coproporphyrin III + Fe2+ (R11329, EC 4.99.1.9). Catalysed by protoporphyrin/coproporphyrin ferrochelatase: SS05631_c32600.
  D-Fructose 6-phosphate => D-Mannose 6-phosphate. D-Mannose 6-phosphate <=> D-Fructose 6-phosphate (R00772, EC 5.3.1.8). Catalysed by mannose-6-phosphate isomerase: SS05631_a42900.
  Glycine => 5-Aminolevulinate. Succinyl-CoA + Glycine <=> 5-Aminolevulinate + CoA + CO2 (R00830, EC 2.3.1.37). Catalysed by 5-aminolevulinate synthase: SS05631_c34370.
  Sirohydrochlorin => Siroheme. Siroheme + 2 H+ <=> Fe2+ + Sirohydrochlorin (R02864, EC 4.99.1.4). Catalysed by uroporphyrin-III C-methyltransferase / precorrin-2 dehydrogenase / sirohydrochlorin ferrochelatase: SS05631_b60560, SS05631_c12500.
  D-Glucose 1-phosphate => UDP-glucose. UTP + D-Glucose 1-phosphate <=> Diphosphate + UDP-glucose (R00289, EC 2.7.7.9). Catalysed by UTP--glucose-1-phosphate uridylyltransferase: SS05631_b55420, SS05631_c32730.
  UDP-glucose => UDP-glucuronate. UDP-glucose + H2O + 2 NAD+ <=> UDP-glucuronate + 2 NADH + 2 H+ (R00286, EC 1.1.1.22). Catalysed by UDPglucose 6-dehydrogenase: SS05631_c08160.
  L-Gulonate => L-Gulono-1,4-lactone. L-Gulono-1,4-lactone + H2O <=> L-Gulonate (R02933, EC 3.1.1.17). Catalysed by gluconolactonase: SS05631_b52480, SS05631_b63520.
  Thiamine => Thiamin diphosphate. ATP + Thiamine <=> AMP + Thiamin diphosphate (R00619, EC 2.7.6.2). Catalysed by thiamine pyrophosphokinase: SS05631_c36660.
  3-Aminopropanal => beta-Alanine. 3-Aminopropanal + NAD+ + H2O <=> beta-Alanine + NADH + H+ (R00904, EC 1.2.1.3). Catalysed by aldehyde dehydrogenase (NAD+): SS05631_a47330, SS05631_b58840, SS05631_b61420, SS05631_c18770, SS05631_c26510, SS05631_c28410.
  8-Amino-7-(carboxyamino)nonanoate => Dethiobiotin. 8-Amino-7-(carboxyamino)nonanoate + ATP <=> Dethiobiotin + ADP + Orthophosphate (R12934, EC 6.3.3.3). Catalysed by dethiobiotin synthetase: SS05631_c26210.
  Chorismate => 4-Amino-4-deoxychorismate. Chorismate + L-Glutamine <=> 4-Amino-4-deoxychorismate + L-Glutamate (R01716, EC 2.6.1.85). Catalysed by para-aminobenzoate synthetase component I: SS05631_c32530.
  4-Amino-4-deoxychorismate => 4-Aminobenzoate. 4-Amino-4-deoxychorismate <=> 4-Aminobenzoate + Pyruvate (R05553, EC 4.1.3.38). Catalysed by 4-amino-4-deoxychorismate lyase: SS05631_c32540.
  Phylloquinone => Phylloquinol. Phylloquinone + NADH + H+ <=> Phylloquinol + NAD+ (R03816, EC 1.6.5.2). Catalysed by NAD(P)H dehydrogenase (quinone): SS05631_c40770; NAD(P)H dehydrogenase (quinone): SS05631_c21490.
  Heme => Heme O. Heme + H2O + trans,trans-Farnesyl diphosphate <=> Heme O + Diphosphate (R07411, EC 2.5.1.141). Catalysed by heme o synthase: SS05631_c06230.
  Heme O => Heme A. Heme O + H2O + 2 Acceptor <=> Heme A + 2 Reduced acceptor (R07412, EC 1.17.99.9). Catalysed by heme a synthase: SS05631_c09860.
  GTP => 7,8-Dihydroneopterin 3'-triphosphate. GTP + H2O <=> 7,8-Dihydroneopterin 3'-triphosphate + Formate (R00424, EC 3.5.4.16). Catalysed by GTP cyclohydrolase IA: SS05631_c11960.
  7,8-Dihydroneopterin 3'-triphosphate => 6-Pyruvoyltetrahydropterin. 7,8-Dihydroneopterin 3'-triphosphate <=> 6-Pyruvoyltetrahydropterin + Triphosphate (R04286, EC 4.2.3.12). Catalysed by 6-pyruvoyltetrahydropterin/6-carboxytetrahydropterin synthase: SS05631_b55630.
  4-Methyl-5-(2-phosphooxyethyl)thiazole + 4-Amino-5-hydroxymethyl-2-methylpyrimidine diphosphate => Thiamin monophosphate. 4-Amino-5-hydroxymethyl-2-methylpyrimidine diphosphate + 4-Methyl-5-(2-phosphooxyethyl)thiazole <=> Diphosphate + Thiamin monophosphate (R03223, EC 2.5.1.3). Catalysed by thiamine-phosphate pyrophosphorylase: SS05631_b50630, SS05631_c32350.
  Menaquinone => Menaquinol. Menaquinone + H+ + NADH <=> Menaquinol + NAD+ (R02964, EC 1.6.5.2). Catalysed by NAD(P)H dehydrogenase (quinone): SS05631_c40770; NAD(P)H dehydrogenase (quinone): SS05631_c21490.
  NAD+ => NADP+. ATP + NAD+ <=> ADP + NADP+ (R00104, EC 2.7.1.23). Catalysed by NAD+ kinase: SS05631_c10940.
  Dihydrofolate <=> Folate. Dihydrofolate + NAD+ <=> Folate + NADH + H+ (R02235, EC 1.5.1.3). Catalysed by dihydrofolate reductase: SS05631_c21890.
  Folate => Tetrahydrofolate. Tetrahydrofolate + 2 NAD+ <=> Folate + 2 NADH + 2 H+ (R00937, EC 1.5.1.3). Catalysed by dihydrofolate reductase: SS05631_c21890.
  Tetrahydrofolate <=> THF-L-glutamate. ATP + Tetrahydrofolate + L-Glutamate <=> ADP + Orthophosphate + THF-L-glutamate (R00942, EC 6.3.2.17). Catalysed by dihydrofolate synthase / folylpolyglutamate synthase: SS05631_c38030.
  Folate => Tetrahydrofolate. Tetrahydrofolate + 2 NADP+ <=> Folate + 2 NADPH + 2 H+ (R00940, EC 1.5.1.3). Catalysed by dihydrofolate reductase: SS05631_c21890.
  Dihydrofolate <=> Folate. Dihydrofolate + NADP+ <=> Folate + NADPH + H+ (R02236, EC 1.5.1.3). Catalysed by dihydrofolate reductase: SS05631_c21890.
  UDP-glucuronate <=> UDP-D-galacturonate (R01385, EC 5.1.3.6). Catalysed by UDP-glucuronate 4-epimerase: SS05631_c08170.
  4-Amino-5-hydroxymethyl-2-methylpyrimidine => 4-Amino-2-methyl-5-(phosphooxymethyl)pyrimidine. ATP + 4-Amino-5-hydroxymethyl-2-methylpyrimidine <=> ADP + 4-Amino-2-methyl-5-(phosphooxymethyl)pyrimidine (R03471, EC 2.7.1.49). Catalysed by hydroxymethylpyrimidine/phosphomethylpyrimidine kinase: SS05631_b55400.
  Enzyme N6-(dihydrolipoyl)lysine <=> Enzyme N6-(lipoyl)lysine. Enzyme N6-(dihydrolipoyl)lysine + NAD+ <=> Enzyme N6-(lipoyl)lysine + NADH + H+ (R07618, EC 1.8.1.4). Catalysed by dihydrolipoyl dehydrogenase: SS05631_c12310, SS05631_c27940, SS05631_c34910.
  Pyridoxal <=> Pyridoxal phosphate. ATP + Pyridoxal <=> ADP + Pyridoxal phosphate (R00174, EC 2.7.1.35). Catalysed by pyridoxine kinase: SS05631_c37420.
  L-Methionine => S-Adenosyl-L-methionine. Orthophosphate + Diphosphate + S-Adenosyl-L-methionine <=> ATP + L-Methionine + H2O (R00177, EC 2.5.1.6). Catalysed by S-adenosylmethionine synthetase: SS05631_c00520.
  Nicotinamide => Nicotinate. Nicotinamide + H2O <=> Nicotinate + Ammonia (R01268, EC 3.5.1.19). Catalysed by nicotinamidase/pyrazinamidase: SS05631_c02060.
  Nicotinate => Nicotinate D-ribonucleotide. Nicotinate D-ribonucleotide + Diphosphate + ADP + Orthophosphate <=> Nicotinate + 5-Phospho-alpha-D-ribose 1-diphosphate + ATP + H2O + H+ (R01724, EC 6.3.4.21). Catalysed by nicotinate phosphoribosyltransferase: SS05631_c02070.
  Cob(I)alamin => Cobamide coenzyme. ATP + Cob(I)alamin <=> Triphosphate + Cobamide coenzyme (R01492, EC 2.5.1.17). Catalysed by cob(I)alamin adenosyltransferase: SS05631_c30520; cob(I)alamin adenosyltransferase: SS05631_c19850.
  Pyridoxine <=> Pyridoxine phosphate. ATP + Pyridoxine <=> ADP + Pyridoxine phosphate (R01909, EC 2.7.1.35). Catalysed by pyridoxine kinase: SS05631_c37420.
  3-(4-Hydroxyphenyl)pyruvate => Homogentisate. 3-(4-Hydroxyphenyl)pyruvate + Oxygen <=> Homogentisate + CO2 (R02521, EC 1.13.11.27). Catalysed by 4-hydroxyphenylpyruvate dioxygenase: SS05631_c28030.
  L-Cysteine => [Enzyme]-S-sulfanylcysteine. [Enzyme]-cysteine + L-Cysteine <=> [Enzyme]-S-sulfanylcysteine + L-Alanine (R07460, EC 2.8.1.7). Catalysed by cysteine desulfurase: SS05631_a45810, SS05631_c16170.
  Reduced FMN => Dimethylbenzimidazole. Reduced FMN + Oxygen <=> Dimethylbenzimidazole + D-Erythrose 4-phosphate + H2O (R09083, EC 1.13.11.79). Catalysed by 5,6-dimethylbenzimidazole synthase: SS05631_c18510.
  7,8-Dihydrobiopterin => Tetrahydrobiopterin. Tetrahydrobiopterin + NADP+ <=> 7,8-Dihydrobiopterin + NADPH + H+ (R11765, EC 1.5.1.3). Catalysed by dihydrofolate reductase: SS05631_c21890.
  THF-polyglutamate <=> THF-polyglutamate. ATP + THF-polyglutamate(n) + L-Glutamate <=> ADP + Orthophosphate + THF-polyglutamate(n+1) (R04241, EC 6.3.2.17). Catalysed by dihydrofolate synthase / folylpolyglutamate synthase: SS05631_c38030.

Other genes on the map:
  SS05631_a43960: Sterol binding protein [K24843]

This pathway is Biosynthesis of cofactors - Sinorhizobium sp. CCBAU 05631.
KEGG pathway sino01240

Modules complete in this genome:
  Tetrahydrofolate biosynthesis, GTP => THF (M00126)
  Adenine ribonucleotide biosynthesis, IMP => ADP,ATP (M00049)
  Pyrimidine ribonucleotide biosynthesis, UMP => UDP/UTP,CDP/CTP (M00052)
  C1-unit interconversion, prokaryotes (M00140)
  NAD biosynthesis, aspartate => quinolinate => NAD (M00115)
  Glutathione biosynthesis, glutamate => glutathione (M00118)
  Coenzyme A biosynthesis, pantothenate => CoA (M00120)
  Biotin biosynthesis, pimeloyl-ACP/CoA => biotin (M00123)
  Lipoic acid biosynthesis, plants and bacteria, octanoyl-ACP => dihydrolipoyl-E2/H (M00881)
  Molybdenum cofactor biosynthesis, GTP => molybdenum cofactor (M00880)
  Cobalamin biosynthesis, aerobic, uroporphyrinogen III => precorrin 2 => cobyrinate a,c-diamide (M00925)
